One subsystem of SRR9274623.asm1 (Gibbons-Lab/2021_microbiome_course_data), a genome-scale metabolic model of an organism or community that the file does not name: 89 reactions and 64 genes.
The model file names no subsystems; reactions are grouped by the subsystem or pathway that their identifiers have in BiGG, VMH, KEGG or MetaCyc, so a group may be only a fragment of its pathway.

- (S)-Propane-1,2-diol [extracellular space] ⇌ (S)-Propane-1,2-diol [cytosol]. S-Propane-1,2-diol facilitated transport, encoded by k141_31_29.
- H+ + L-Lactaldehyde + Nicotinamide adenine dinucleotide - reduced ⇌ (S)-Propane-1,2-diol + Nicotinamide adenine dinucleotide in the cytosol. Lacaldehyde reductase (S-propane-1,2-diol forming) (EC 1.1.1.77), encoded by k141_14_276.
- 2-Dehydro-D-gluconate + H+ + Nicotinamide adenine dinucleotide - reduced → D-Gluconate + Nicotinamide adenine dinucleotide in the cytosol. 2-dehydro-D-gluconate reductase (NADH), encoded by k141_33_45.
- ATP + D-Gluconate → 6-Phospho-D-gluconate + ADP + H+ in the cytosol. Gluconokinase (EC 2.7.1.12), encoded by k141_5_101.
- 6-Phospho-D-gluconate + H2O → D-Gluconate + Phosphate in the cytosol. Phosphogluconate phosphatase, encoded by k141_32_25.
- 2-Dehydro-D-gluconate + H+ + Nicotinamide adenine dinucleotide phosphate - reduced → D-Gluconate + Nicotinamide adenine dinucleotide phosphate in the cytosol. 2-dehydro-D-gluconate reductase (NADPH) (EC 1.1.1.215), encoded by k141_33_45.
- 1,4-alpha-D-glucan → Maltohexaose in the periplasm. Alpha-amylase (periplasm), encoded by k141_15_1 or k141_32_45.
- Arbutin 6-phosphate + H2O → D-Glucose 6-phosphate + Hydroquinone in the cytosol. Arbutin 6-phosphate glucohydrolase (EC 3.2.1.86), encoded by k141_36_5.
- D-Glucose 1-phosphate ⇌ D-Glucose 6-phosphate in the cytosol. Phosphoglucomutase (EC 5.4.2.2, 5.4.2.5, 5.4.2.8), encoded by k141_18_22 or k141_24_5 or k141_32_25.
- Adenosine + H2O → Adenine + D-Ribose in the cytosol. Adenosine hydrolase (EC 3.2.2.1, 3.2.2.7, 3.2.2.8), encoded by k141_23_37.
- ATP + D-Ribose → ADP + H+ + Alpha-D-Ribose 5-phosphate in the cytosol. Ribokinase (EC 2.7.1.15), encoded by k141_31_22.
- Alpha-D-Ribose 1-phosphate ⇌ Alpha-D-Ribose 5-phosphate in the cytosol. Phosphopentomutase (EC 5.4.2.2, 5.4.2.7), encoded by k141_18_22 or k141_24_5.
- H2O + Alpha-D-Ribose 5-phosphate → Phosphate + D-Ribose in the cytosol. Ribose 5-phosphate phosphatase, encoded by k141_14_221 or k141_32_25 or k141_33_18 or k141_33_99.
- Methanol + Nicotinamide adenine dinucleotide ⇌ Formaldehyde + H+ + Nicotinamide adenine dinucleotide - reduced in the cytosol. Alcohol dehydrogenase (methanol) (EC 1.1.1.244), encoded by k141_14_276.
- D-Glyceraldehyde + H+ + Nicotinamide adenine dinucleotide - reduced ⇌ Glycerol + Nicotinamide adenine dinucleotide in the cytosol. Alcohol dehydrogenase (glycerol) (EC 1.1.1.21, 1.1.1.72), encoded by k141_14_276 or k141_18_68.
- Butanol + Nicotinamide adenine dinucleotide ⇌ Butanal + H+ + Nicotinamide adenine dinucleotide - reduced in the cytosol. Alcohol dehydrogenase (butanol) (EC 1.1.1.-), encoded by k141_14_276 or k141_18_68.
- Butanal + H2O + Nicotinamide adenine dinucleotide → Butyrate (n-C4:0) + 2 H+ + Nicotinamide adenine dinucleotide - reduced in the cytosol. Aldehyde dehydrogenase (butanal, NAD), no gene assigned.
- N-Acetyl-D-mannosamine + ATP → N-Acetyl-D-mannosamine 6-phosphate + ADP + H+ in the cytosol. N-acetyl-D-mannosamine kinase (EC 2.7.1.60), encoded by k141_14_239 or k141_14_246.
- N-Acetyl-D-mannosamine 6-phosphate ⇌ N-Acetyl-D-glucosamine 6-phosphate in the cytosol. N-acetylmannosamine 6-phosphate epimerase (EC 5.1.3.9), no gene assigned.
- N-Acetyl-D-glucosamine 6-phosphate + H2O → Acetate + D-Glucosamine 6-phosphate in the cytosol. N-acetylglucosamine-6-phosphate deacetylase (EC 3.5.1.25), encoded by k141_36_15.
- L-Arabinose ⇌ L-Ribulose in the cytosol. L-arabinose isomerase (EC 5.3.1.4, 5.3.1.5), encoded by k141_11_22.
- ATP + L-Ribulose → ADP + H+ + L-Ribulose 5-phosphate in the cytosol. L-ribulokinase (L-ribulose) (EC 2.7.1.16), encoded by k141_11_24 or k141_14_247.
- L-Ribulose 5-phosphate ⇌ D-Xylulose 5-phosphate in the cytosol. L-ribulose-phosphate 4-epimerase (EC 5.1.3.4), encoded by k141_11_23 or k141_13_198.
- 6-Phospho-beta-D-glucosyl-(1,4)-D-glucose + H2O → D-Glucose 6-phosphate + D-Glucose in the cytosol. 6-phospho-beta-glucosidase, encoded by k141_36_5.
- D-Glucose ⇌ D-Fructose in the cytosol. Xylose isomerase (EC 5.3.1.5), encoded by k141_14_257.
- ATP + D-Fructose → ADP + D-Fructose 6-phosphate + H+ in the cytosol. Hexokinase (D-fructose:ATP) (EC 2.7.1.1, 2.7.1.4), encoded by k141_18_72 or k141_31_22.
- D-Fructose 6-phosphate + H2O → D-Fructose + Phosphate in the cytosol. D-fructose 6-phosphate phosphatase, encoded by k141_14_221 or k141_32_25 or k141_33_18 or k141_33_99.
- D-Mannitol 1-phosphate + Nicotinamide adenine dinucleotide ⇌ D-Fructose 6-phosphate + H+ + Nicotinamide adenine dinucleotide - reduced in the cytosol. Mannitol-1-phosphate 5-dehydrogenase (EC 1.1.1.17), no gene assigned.
- D-Mannose 6-phosphate ⇌ D-Fructose 6-phosphate in the cytosol. Mannose-6-phosphate isomerase (EC 5.3.1.8), encoded by k141_13_119 or k141_13_157.
- Cyclic diguanosine monophosphate + H2O → 5-Phosphoguanylyl(3->5)guanosine + H+ in the cytosol. 3,5-cyclic-nucleotide phosphodiesterase, encoded by k141_11_6 or k141_14_107.
- Cytidine + H2O → Cytosine + D-Ribose in the cytosol. Cytidine hydrolase (EC 3.2.2.3, 3.2.2.8), encoded by k141_23_37.
- 2,5-diketo-D-gluconate + H+ + Nicotinamide adenine dinucleotide phosphate - reduced → 2-Dehydro-L-gulonate + Nicotinamide adenine dinucleotide phosphate in the cytosol. 2,5-diketo-D-gluconate reductase, encoded by k141_11_8 or k141_23_60.
- 2-Dehydro-L-gulonate + H+ + Nicotinamide adenine dinucleotide - reduced → L-Idonate + Nicotinamide adenine dinucleotide in the cytosol. 2-dehydro-L-gulonate reductase (NADH), encoded by k141_33_45.
- 5-Dehydro-D-gluconate + H+ + Nicotinamide adenine dinucleotide - reduced ⇌ L-Idonate + Nicotinamide adenine dinucleotide in the cytosol. L-idonate 5-dehydrogenase (EC 1.1.1.264, 1.1.1.366), no gene assigned.
- 2-Dehydro-L-gulonate + H+ + Nicotinamide adenine dinucleotide phosphate - reduced → L-Idonate + Nicotinamide adenine dinucleotide phosphate in the cytosol. 2-dehydro-L-gulonate reductase (NADPH), encoded by k141_33_45.
- 2,5-diketo-D-gluconate + H+ + Nicotinamide adenine dinucleotide - reduced → 5-Dehydro-D-gluconate + Nicotinamide adenine dinucleotide in the cytosol. 2,5-diketo-D-gluconate reductase (NADH), encoded by k141_33_45.
- 5-Dehydro-D-gluconate + H+ + Nicotinamide adenine dinucleotide phosphate - reduced → D-Gluconate + Nicotinamide adenine dinucleotide phosphate in the cytosol. 5-dehydro-D-gluconate reductase (EC 1.1.1.69), encoded by k141_14_34.
- 2,5-diketo-D-gluconate + H+ + Nicotinamide adenine dinucleotide phosphate - reduced → 5-Dehydro-D-gluconate + Nicotinamide adenine dinucleotide phosphate in the cytosol. 2,5-diketo-D-gluconate reductase (NADPH) (EC 1.1.1.215), encoded by k141_33_45.
- ATP + Deoxyribose → 2-Deoxy-D-ribose 5-phosphate + ADP + H+ in the cytosol. Deoxyribokinase (EC 2.7.1.15), encoded by k141_31_22.
- 2-Deoxy-D-ribose 1-phosphate ⇌ 2-Deoxy-D-ribose 5-phosphate in the cytosol. Phosphopentomutase 2 (deoxyribose) (EC 5.4.2.7), no gene assigned.
- D-Fructose 1-phosphate + H2O → D-Fructose + Phosphate in the cytosol. D-fructose 1-phosphate phosphatase, encoded by k141_32_25 or k141_33_18 or k141_33_99.
- L-Fuculose 1-phosphate ⇌ Dihydroxyacetone phosphate + L-Lactaldehyde in the cytosol. L-fuculose 1-phosphate aldolase (EC 4.1.2.17), encoded by k141_11_23.
- Dihydroxyacetone phosphate + H2O → Dihydroxyacetone + Phosphate in the cytosol. Alkaline phosphatase (EC 3.1.3.1, 3.1.3.2), encoded by k141_32_25 or k141_32_31.
- Dihydroxyacetone + Phosphoenolpyruvate → Dihydroxyacetone phosphate + Pyruvate in the cytosol. Dihydroxyacetone phosphotransferase (EC 2.7.1.121), encoded by k141_9_17.
- Glycerol 3-phosphate + Nicotinamide adenine dinucleotide phosphate ⇌ Dihydroxyacetone phosphate + H+ + Nicotinamide adenine dinucleotide phosphate - reduced in the cytosol. Glycerol-3-phosphate dehydrogenase (NADP) (EC 1.1.1.94), encoded by k141_5_115.
- H2O + Sucrose 6-phosphate → D-Fructose + D-Glucose 6-phosphate in the cytosol. Beta-fructofuranosidase (EC 3.2.1.26), encoded by k141_23_52.
- Glycerol 2-phosphate + H2O → Glycerol + Phosphate in the periplasm. Glycerol 2-phosphate phosphatase (periplasmic) (EC 3.1.3.19), encoded by k141_32_31.
- Glycerol 3-phosphate + H2O → Glycerol + Phosphate in the cytosol. Glycerol-3-phosphatase (EC 3.1.3.2, 3.1.3.21), encoded by k141_14_221.
- H2O + Melibiose → D-Galactose + D-Glucose in the cytosol. A-galactosidase (melibiose) (EC 3.2.1.22), encoded by k141_32_45 or k141_36_47.
- ATP + D-Galactose ⇌ ADP + Alpha-D-Galactose 1-phosphate + H+ in the cytosol. Galactokinase (EC 2.7.1.6), encoded by k141_24_35.
- Alpha-D-Galactose 1-phosphate + UDPglucose ⇌ D-Glucose 1-phosphate + UDPgalactose in the cytosol. UDPglucose--hexose-1-phosphate uridylyltransferase (EC 2.7.7.12), encoded by k141_24_36.
- Maltopentaose + Phosphate ⇌ D-Glucose 1-phosphate + Maltotetraose in the cytosol. Maltodextrin phosphorylase (maltopentaose) (EC 2.4.1.1), encoded by k141_30_39.
- Maltohexaose + Phosphate ⇌ D-Glucose 1-phosphate + Maltopentaose in the cytosol. Maltodextrin phosphorylase (maltohexaose) (EC 2.4.1.1), encoded by k141_30_39.
- Maltoheptaose + Phosphate ⇌ D-Glucose 1-phosphate + Maltohexaose in the cytosol. Maltodextrin phosphorylase (maltoheptaose) (EC 2.4.1.1), encoded by k141_30_39.
- Maltose + Maltohexaose → D-Glucose + Maltoheptaose in the cytosol. Amylomaltase (maltohexaose) (EC 2.4.1.25), encoded by k141_18_77 or k141_32_46.
- H2O + Maltoheptaose → D-Glucose + Maltohexaose in the cytosol. Maltodextrin glucosidase (maltoheptaose) (EC 3.2.1.20), encoded by k141_32_45 or k141_36_52.
- H2O + Maltohexaose → D-Glucose + Maltopentaose in the cytosol. Maltodextrin glucosidase (maltohexaose) (EC 3.2.1.20), encoded by k141_32_45 or k141_36_52.
- Maltose + Maltopentaose → D-Glucose + Maltohexaose in the cytosol. Amylomaltase (maltopentaose) (EC 2.4.1.25), encoded by k141_18_77 or k141_32_46.
- H2O + Maltopentaose → D-Glucose + Maltotetraose in the cytosol. Maltodextrin glucosidase (maltopentaose) (EC 3.2.1.20, 3.2.1.74), encoded by k141_32_45 or k141_36_52.
- Maltose + Maltotetraose → D-Glucose + Maltopentaose in the cytosol. Amylomaltase (maltotetraose) (EC 2.4.1.25), encoded by k141_18_77 or k141_32_46.
- H2O + Maltotetraose → D-Glucose + Maltotriose in the cytosol. Maltodextrin glucosidase (maltotetraose), encoded by k141_32_45 or k141_36_52.
- Maltose + Maltotriose → D-Glucose + Maltotetraose in the cytosol. Amylomaltase (maltotriose) (EC 2.4.1.25), encoded by k141_18_77 or k141_32_46.
- H2O + Maltotriose → D-Glucose + Maltose in the cytosol. Maltodextrin glucosidase (maltotriose) (EC 3.2.1.20), encoded by k141_32_45 or k141_36_17 or k141_36_52.
- Trehalose ⇌ Maltose in the cytosol. Maltose trehalose isomerase (EC 5.4.99.16), encoded by k141_32_45 or k141_32_47 or k141_36_52.
- UDPglucose ⇌ UDPgalactose in the cytosol. UDPglucose 4-epimerase (EC 5.1.3.2), encoded by k141_14_278 or k141_15_2.
- Glycolate + Menaquinone 8 → Glyoxylate + Menaquinol 8 in the cytosol. Glycolate oxidase, no gene assigned.
- H+ + Hydroxypyruvate + Nicotinamide adenine dinucleotide - reduced → (R)-Glycerate + Nicotinamide adenine dinucleotide in the cytosol. Hydroxypyruvate reductase (NADH) (EC 1.1.1.26, 1.1.1.29, 1.1.1.81), encoded by k141_23_112 or k141_25_1 or k141_33_45.
- H+ + Hydroxypyruvate + Nicotinamide adenine dinucleotide phosphate - reduced → (R)-Glycerate + Nicotinamide adenine dinucleotide phosphate in the cytosol. Hydroxypyruvate reductase (NADPH) (EC 1.1.1.79, 1.1.1.81), encoded by k141_25_1 or k141_33_45.
- H2O + Lactose → D-Galactose + D-Glucose in the cytosol. B-galactosidase (EC 3.2.1.108, 3.2.1.23), encoded by k141_27_26 or k141_27_43 or k141_36_10 or k141_36_14 or k141_36_40.
- H2O + Lactose → D-Galactose + D-Glucose in the periplasm. B-galactosidase (EC 3.2.1.108, 3.2.1.23), encoded by k141_27_37.
- D-Malate + Nicotinamide adenine dinucleotide → CO2 + Nicotinamide adenine dinucleotide - reduced + Pyruvate in the cytosol. Malate decarboxylating oxidoreductase (decarboxylating) (EC 1.1.1.83), encoded by k141_15_34.
- 2-Methylcitrate → Cis-2-Methylaconitate + H2O in the cytosol. 2-methylcitrate dehydratase (EC 4.2.1.79), no gene assigned.
- Cis-2-Methylaconitate + H2O ⇌ Methylisocitrate in the cytosol. 2-methylisocitrate dehydratase (EC 4.2.1.99), encoded by k141_25_61.
- 2-Oxobutanoate + Coenzyme A → Formate + Propanoyl-CoA in the cytosol. 2-Oxobutanoate formate lyase (EC 2.3.1.54), encoded by k141_27_22 or k141_33_22 or (k141_33_22 and k141_33_23).
- Phosphate + Propanoyl-CoA → Coenzyme A + Propanoyl phosphate in the cytosol. Phosphate acetyltransferase (EC 2.3.1.222, 2.3.1.8), encoded by k141_13_90.
- ADP + Propanoyl phosphate ⇌ ATP + Propionate (n-C3:0) in the cytosol. Propionate kinase (EC 2.7.2.15), encoded by k141_13_91.
- D-Mannose 1-phosphate ⇌ D-Mannose 6-phosphate in the cytosol. Phosphomannomutase (EC 5.4.2.8), encoded by k141_13_119 or k141_18_22 or k141_24_5.
- H2O + D-Mannose 6-phosphate → D-Mannose + Phosphate in the cytosol. Mannose 6-phosphate phosphatase, encoded by k141_14_221 or k141_33_18.
- H+ + D-Lactaldehyde + Nicotinamide adenine dinucleotide phosphate - reduced → (R)-Propane-1,2-diol + Nicotinamide adenine dinucleotide phosphate in the cytosol. Propane-1,2-diol:NADP+ 1-oxidoreductase (EC 1.1.1), encoded by k141_11_8 or k141_23_60.
- H2O + Alpha-D-Ribose 5-phosphate → Phosphate + D-Ribose in the periplasm. Ribose 5-phosphate phosphatase, encoded by k141_32_31.
- H2O + D-Ribulose 5-phosphate → Phosphate + D-Ribulose in the cytosol. Ribulose-5-Phosphate Phosphatase, encoded by k141_33_99.
- H2O + Sucrose → D-Fructose + D-Glucose in the cytosol. Sucrose hydrolyzing enzyme (EC 2.4.1.10, 2.4.1.4, 2.4.1.9, 3.2.1.10, 3.2.1.20, 3.2.1.26, 3.2.1.48), encoded by k141_23_52 or k141_36_52.
- H2O + Alpha,alpha'-Trehalose 6-phosphate → D-Glucose 6-phosphate + D-Glucose in the cytosol. Trehalose-6-phosphate hydrolase (EC 3.2.1.122, 3.2.1.93), encoded by k141_36_52.
- H2O + UDPglucose → D-Glucose 1-phosphate + 2 H+ + UMP in the periplasm. UDPglucose pyrophosphohydrolase (EC 3.6.1.45, 3.6.1.8, 3.6.1.9), no gene assigned.
- H2O + Uridine → D-Ribose + Uracil in the cytosol. Uridine hydrolase (EC 3.2.2.3), encoded by k141_23_37.
- D-Xylose ⇌ D-Xylulose in the cytosol. Xylose isomerase (EC 5.3.1.5), encoded by k141_14_257.
- ATP + D-Xylulose → ADP + H+ + D-Xylulose 5-phosphate in the cytosol. Xylulokinase (EC 2.7.1.17), encoded by k141_11_24 or k141_14_247.
- Succinyl-CoA → (S)-Methylmalonyl-CoA in the cytosol. Methylmalonyl-CoA mutase, no gene assigned.
- H+ + (S)-Methylmalonyl-CoA → CO2 + Propanoyl-CoA in the cytosol. Methylmalonyl-CoA decarboxylase (EC 4.1.1.41, 4.1.1.9), encoded by k141_5_44.

Genes: k141_31_29, k141_33_45, k141_14_34, k141_15_1, k141_32_45, k141_36_5, k141_23_37, k141_36_15, k141_14_276, k141_18_68, k141_32_25, k141_32_31, k141_18_77, k141_32_46, k141_14_239, k141_14_246, k141_11_22, k141_11_6, k141_14_107, k141_9_17, k141_11_8, k141_23_60, k141_31_22, k141_33_18, k141_33_99, k141_14_221, k141_11_23, k141_23_52, k141_5_115, k141_24_35, k141_36_47, k141_5_101, k141_18_72, k141_23_112, k141_25_1, k141_27_26, k141_27_43, k141_36_10, k141_36_14, k141_36_40, k141_27_37, k141_15_34, k141_13_119, k141_13_157, k141_25_61, k141_36_17, k141_36_52, k141_30_39, k141_5_44, k141_32_47, k141_27_22, k141_33_22, k141_33_23, k141_18_22, k141_24_5, k141_13_91, k141_13_90, k141_11_24, k141_14_247, k141_13_198, k141_14_278, k141_15_2, k141_24_36, k141_14_257

Subsystem: Alternate Carbon Metabolism